One subsystem of 946 (emmaatlls/git_repository_emma), a genome-scale metabolic model of an organism or community that the file does not name: 11 reactions and 3 genes.
The model file names no subsystems; reactions are grouped by the subsystem or pathway that their identifiers have in BiGG, VMH, KEGG or MetaCyc, so a group may be only a fragment of its pathway.

1. FACOALPHDCA
   ATP + Coenzyme A + Phenol palmitic acid ⇌ AMP + Phenol palmitic coenzyme A + Diphosphate  (cytosol)
   MetaNetX MNXR99207

2. FASm220
   Arachidic acid + 3 H+ + (S)-Methylmalonyl-CoA + 2 Nicotinamide adenine dinucleotide phosphate - reduced → CO2 + Coenzyme A + H2O + Methyl behenic acid + 2 Nicotinamide adenine dinucleotide phosphate  (cytosol)
   Genes: DJGOON_01915
   MetaNetX MNXR99434

3. FASm240
   3 H+ + Methyl behenic acid + (S)-Methylmalonyl-CoA + 2 Nicotinamide adenine dinucleotide phosphate - reduced → CO2 + Coenzyme A + Dimethyl lignoceric acid + H2O + 2 Nicotinamide adenine dinucleotide phosphate  (cytosol)
   Genes: DJGOON_01915
   MetaNetX MNXR99437

4. FASm260
   Dimethyl lignoceric acid + 3 H+ + (S)-Methylmalonyl-CoA + 2 Nicotinamide adenine dinucleotide phosphate - reduced → CO2 + Coenzyme A + H2O + 2 Nicotinamide adenine dinucleotide phosphate + Tri-methyl hexacosanoate  (cytosol)
   Genes: DJGOON_01915
   MetaNetX MNXR99440

5. FASm280
   3 H+ + (S)-Methylmalonyl-CoA + 2 Nicotinamide adenine dinucleotide phosphate - reduced + Tri-methyl hexacosanoate → CO2 + Coenzyme A + H2O + 2 Nicotinamide adenine dinucleotide phosphate + Tetra-methyl octacosanoate  (cytosol)
   Genes: DJGOON_01915
   MetaNetX MNXR99443

6. PPDIMAS
   2 H+ + Phenolphtiocerol + 2 Tetra-methyl octacosanoate → 2 H2O + Phenol phthiocerol dimycocerosate (Mtb)  (cytosol)
   MetaNetX MNXR103105

7. GGLUCT2
   5 L Glutamyl L alanine → 5-Oxoproline + L-Alanine  (cytosol)
   MetaNetX MNXR143125

8. PREPTHS2
   14 H+ + 2 Malonyl CoA + 2 (S)-Methylmalonyl-CoA + 10 Nicotinamide adenine dinucleotide phosphate - reduced + Phenol palmitic acid ACP → 2 CO2 + 4 Coenzyme A + 5 H2O + 10 Nicotinamide adenine dinucleotide phosphate + Phenolic phthiocerol precursor bound ACP  (cytosol)
   Genes: DJGOON_01466 or DJGOON_05542
   MetaNetX MNXR103163

9. PREPPACPH
   H2O + Phenolic phthiocerol precursor bound ACP → Acyl carrier protein + H+ + Phenolic phthiocerol precursor  (cytosol)
   MetaNetX MNXR103161

10. PHTHDLS2
   H+ + Phenolic phthiocerol precursor → CO2 + Phenolic phthiodiolone  (cytosol)
   MetaNetX MNXR102646

11. PHTHS2
   S-Adenosyl-L-methionine + Nicotinamide adenine dinucleotide phosphate - reduced + Phenolic phthiodiolone → S-Adenosyl-L-homocysteine + Nicotinamide adenine dinucleotide phosphate + Phenolphtiocerol  (cytosol)
   MetaNetX MNXR102648

Subsystem: Membrane Metabolism